AGORA 1.03 Lactobacillus vaginalis ATCC 49540: Plant polysaccharide degradation
Organism: Lactobacillus vaginalis ATCC 49540
5 reactions and 1 gene.

reaction | equation | compartment | EC | gene rule | PMID
Alpha-galactosidase (EC 3.2.1.22) | H2O + mannotriose (beta-1,4) ⇌ D-Galactose + Melibiose | cytosol | - | g.2018.peg.404 | -
a-galactosidase (stachyose) | H2O + Stachyose ⇌ D-Galactose + Raffinose | cytosol | - | g.2018.peg.404 | -
Raffinose galactohydrolase | H2O + Raffinose → D-Galactose + Sucrose | cytosol | 3.2.1, 3.2.1.22 | g.2018.peg.404 | -
sucrose hydrolyzing enzyme | H2O + Sucrose → D-Fructose + D-glucose | cytosol | 2.4.1.10, 2.4.1.4, 2.4.1.9 | - | -
a-galactosidase (melibiose) | H2O + Melibiose → D-Galactose + D-glucose | cytosol | 3.2.1.22 | g.2018.peg.404 | -